AraGEM2010_day_night_copy (LucianaMartins26/DielModels): Reactions with no subsystem (part 2 of 17)
Organism: Arabidopsis thaliana
2916 reactions and 1378 genes.

161. alanine aminotransferase, putative
   2-Oxoglutarate_c Day + L-Alanine_c Day <=> L-Glutamate_c Day + Pyruvate_c Day  (cytosol Day)
   Genes: AOAT2 [AT1G70580]

162. arginine biosynthesis protein ArgJ family
   Acetyl-CoA Day + L-Glutamate_c Day => CoA_c Day + N-Acetyl-L-glutamate Day  (cytosol Day)
   Genes: AT2G37500

163. acetyl-CoA C-acyltransferase, putative / 3-ketoacyl-CoA thiolase, putative
   2 Acetyl-CoA Day <=> Acetoacetyl-CoA Day + CoA_c Day  (cytosol Day)
   Genes: PKT4 [AT1G04710] or PKT3 [AT2G33150] or ACAT2 [AT5G48230] or KAT5 [AT5G48880]

164. 3-hydroxybutyryl-CoA dehydrogenase, putative
   NADP+ Day + (S)-3-Hydroxybutanoyl-CoA Day <=> Acetoacetyl-CoA Day + H+_c Day + NADPH Day  (cytosol Day)
   Genes: AT3G15290

165. hydroxymethylglutaryl-CoA synthase / HMG-CoA synthase / 3-hydroxy-3-methylglutaryl coenzyme A synthase
   CoA_c Day + (S)-3-Hydroxy-3-methylglutaryl-CoA Day <=> Acetoacetyl-CoA Day + Acetyl-CoA Day + H2O_c Day  (cytosol Day)
   Genes: HMGS [AT4G11820]

166. acetyl-CoA carboxylase 1 (ACC1)
   ATP_c Day + Acetyl-CoA Day + HCO3- Day => ADP_c Day + Malonyl-CoA Day + Orthophosphate_c Day  (cytosol Day)
   Genes: ACC1 [AT1G36160] or CAC3 [AT2G38040]

167. malonyl-CoA decarboxylase family protein
   Malonyl-CoA Day => Acetyl-CoA Day + CO2_c Day  (cytosol Day)

168. 2-isopropylmalate synthase, putative
   3-Methyl-2-oxobutanoic acid Day + Acetyl-CoA Day + H2O_c Day => CoA_c Day + (2S)-2-Isopropylmalate Day  (cytosol Day)
   Genes: MAML-4 [AT1G18500] or IMS1 [AT1G74040] or MAM1 [AT5G23010] or IMS2 [AT5G23020]

169. ATP-citrate synthase, putative / ATP-citrate (pro-S-)-lyase, putative / citrate cleavage enzyme, putative
   ATP_c Day + Citrate_c Day + CoA_c Day => ADP_c Day + Acetyl-CoA Day + Orthophosphate_c Day + Oxaloacetate_c Day  (cytosol Day)
   Genes: ACLA-3 [AT1G09430] or ACLA-1 [AT1G10670] or ACLA-2 [AT1G60810] or ACLB-1 [AT3G06650] or ACLB-2 [AT5G49460]

170. hydroxymethylglutaryl-CoA lyase, putative / 3-hydroxy-3-methylglutarate-CoA lyase, putative / HMG-CoA lyase, putative
   (S)-3-Hydroxy-3-methylglutaryl-CoA Day <=> Acetoacetate Day + Acetyl-CoA Day  (cytosol Day)
   Genes: AT2G26800

171. fumarylacetoacetase, putative
   Acetoacetate Day + Fumarate Day <=> 4-Fumarylacetoacetate Day + H2O_c Day  (cytosol Day)
   Genes: AT1G12050

172. 5-oxoprolinase -related protein
   5-Oxoproline Day + ATP_c Day + 2 H2O_c Day => ADP_c Day + L-Glutamate_c Day + Orthophosphate_c Day  (cytosol Day)
   Genes: OXP1 [AT5G37830]

173. glutamate decarboxylase 2 (GAD 2)
   L-Glutamate_c Day => 4-Aminobutanoate Day + CO2_c Day  (cytosol Day)
   Genes: GAD3 [AT2G02000] or ADC1 [AT2G16500] or GAD5 [AT3G17760] or ADC2 [AT4G34710] or GAD [AT5G17330]

174. 3-isopropylmalate dehydrogenase, chloroplast, putative
   2-Oxobutanoate Day + CO2_c Day + H+_c Day + NADH Day <=> D-erythro-3-Methylmalate Day + NAD+ Day  (cytosol Day)
   Genes: IMD3 [AT1G31180]

175. UDP-glucose 6-dehydrogenase, putative
   H2O_c Day + 2 NAD+ Day + UDP-glucose Day => H+_c Day + 2 NADH Day + UDP-glucuronate Day  (cytosol Day)
   Genes: UGD1 [AT1G26570] or UGD2 [AT3G29360] or UGD3 [AT5G15490] or UDG4 [AT5G39320]

176. succinate-semialdehyde dehydrogenase (SSADH1)
   H2O_c Day + NAD+ Day + Succinate semialdehyde Day <=> H+_c Day + NADH Day + Succinate_c Day  (cytosol Day)

177. alcohol dehydrogenase, putative
   Ethanol Day + NAD+ Day <=> Acetaldehyde Day + H+_c Day + NADH Day  (cytosol Day)

178. threonine aldolase family protein
   Acetaldehyde Day + Pyruvate_c Day <=> 4-Hydroxy-2-oxopentanoate Day  (cytosol Day)

179. ferredoxin--nitrite reductase, putative
   7 H+_c Day + Nitrite_c Day + 6 Reduced ferredoxin Day => 2 H2O_c Day + NH3_c Day + 6 Oxidized ferredoxin Day  (cytosol Day)
   Genes: NIR1 [AT2G15620]

180. carbon-nitrogen hydrolase family protein
   ATP_c Day + Deamino-NAD+ Day + H2O_c Day + L-Glutamine_c Day => AMP_c Day + L-Glutamate_c Day + NAD+ Day + Pyrophosphate_c Day  (cytosol Day)
   Genes: AT1G55090

181. aspartate aminotransferase, cytoplasmic isozyme 2 / transaminase A (ASP4)
   2-Oxoglutarate_c Day + L-Aspartate_c Day <=> L-Glutamate_c Day + Oxaloacetate_c Day  (cytosol Day)
   Genes: ASP4 [AT1G62800] or ASP1 [AT2G30970] or ASP5 [AT4G31990] or ASP3 [AT5G11520] or ASP2 [AT5G19550]

182. ornithine--oxo-acid aminotransferase (ornithine aminotransferase/ornithine ketoacid aminotransferase), putative
   2-Oxoglutarate_c Day + L-Ornithine_c Day <=> L-Glutamate 5-semialdehyde Day + L-Glutamate_c Day  (cytosol Day)

183. delta 1-pyrroline-5-carboxylate synthetase A / P5CS A (P5CS1)
   L-Glutamate 5-semialdehyde Day + NADP+ Day + Orthophosphate_c Day <=> H+_c Day + L-Glutamyl 5-phosphate Day + NADPH Day  (cytosol Day)
   Genes: P5CS2 [AT3G55610]

184. nitrate reductase 2 (NR2)
   H+_c Day + NADH Day + Nitrate_c Day => H2O_c Day + NAD+ Day + Nitrite_c Day  (cytosol Day)

185. glycosyl hydrolase family 17 protein
   H2O_c Day => D-Glucose Day  (cytosol Day)
   Genes: BGL2 [AT3G57260]

186. riboflavin biosynthesis protein, putative
   GTP_c Day + 3 H2O_c Day => 2,5-Diamino-6-hydroxy-4-(5'-phosphoribosylamino)pyrimidine Day + Formate Day + Pyrophosphate_c Day  (cytosol Day)
   Genes: RIBA2 [AT2G22450] or RIBA3 [AT5G59750]

187. cytidine/deoxycytidylate deaminase family protein
   2,5-Diamino-6-hydroxy-4-(5'-phosphoribosylamino)pyrimidine Day + H2O_c Day => 5-Amino-6-(5'-phosphoribosylamino)uracil Day + NH3_c Day  (cytosol Day)
   Genes: PHS1 [AT3G47390] or PyrD [AT4G20960]

188. cytidine/deoxycytidylate deaminase family protein
   5-Amino-6-(5'-phosphoribosylamino)uracil Day + H+_c Day + NADPH Day => 5-Amino-6-(5'-phosphoribitylamino)uracil Day + NADP+ Day  (cytosol Day)
   Genes: PHS1 [AT3G47390] or PyrD [AT4G20960]

189. 6-phosphogluconate dehydrogenase family protein
   6-Phospho-D-gluconate Day + NADP+ Day => CO2_c Day + D-Ribulose 5-phosphate Day + H+_c Day + NADPH Day  (cytosol Day)
   Genes: AT1G64190 or AT3G02360 or AT5G41670

190. ribose 5-phosphate isomerase-related
   D-Ribose 5-phosphate Day <=> D-Ribulose 5-phosphate Day  (cytosol Day)
   Genes: RSW10 [AT1G71100] or RPI2 [AT2G01290] or EMB3119 [AT3G04790]

191. phosphoribulokinase (PRK) / phosphopentokinase
   ATP_c Day + D-Ribulose 5-phosphate Day => ADP_c Day + D-Ribulose 1,5-bisphosphate Day  (cytosol Day)
   Genes: PRK [AT1G32060]

192. ribulose-phosphate 3-epimerase, cytosolic, putative / pentose-5-phosphate 3-epimerase, putative
   D-Ribulose 5-phosphate Day <=> D-Xylulose 5-phosphate Day  (cytosol Day)
   Genes: AT1G63290 or AT3G01850 or RPE [AT5G61410]

193. transketolase, putative
   D-Sedoheptulose 7-phosphate Day + (2R)-2-Hydroxy-3-(phosphonooxy)-propanal_c Day <=> D-Ribose 5-phosphate Day + D-Xylulose 5-phosphate Day  (cytosol Day)
   Genes: AT2G45290 or AT3G60750

194. tRNA pseudouridine synthase family protein
   D-Ribose 5-phosphate Day + Uracil Day <=> H2O_c Day + Pseudouridine 5'-phosphate Day  (cytosol Day)

195. asparaginase
   H2O_c Day + L-Asparagine Day => L-Aspartate_c Day + NH3_c Day  (cytosol Day)

196. L-aspartate oxidase family
   L-Aspartate_c Day + Oxygen_c Day => H2O2 Day + Iminoaspartate Day  (cytosol Day)
   Genes: AO [AT5G14760]

197. copper amine oxidase, putative
   H2O_c Day + Oxygen_c Day + Putrescine Day <=> 4-Aminobutanal Day + H2O2 Day + NH3_c Day  (cytosol Day)

198. aldehyde dehydrogenase, mitochondrial (ALDH3)
   4-Aminobutanal Day + H2O_c Day + NADP+ Day => 4-Aminobutanoate Day + NADPH Day  (cytosol Day)
   Genes: ALDH2B7 [AT1G23800] or ALDH7B4 [AT1G54100] or ALDH2B4 [AT3G48000] or ALDH3I1 [AT4G34240]

199. methylenetetrahydrofolate reductase 2 (MTHFR2)
   5,10-Methylenetetrahydrofolate Day + H+_c Day + NADPH Day => 5-Methyltetrahydrofolate Day + NADP+ Day  (cytosol Day)
   Genes: MTHFR2 [AT2G44160] or MTHFR1 [AT3G59970]

200. betaine-aldehyde dehydrogenase, putative
   Betaine aldehyde Day + H2O_c Day + NADP+ Day => Betaine Day + NADPH Day  (cytosol Day)
   Genes: ALDH10A8 [AT1G74920] or ALDH10A9 [AT3G48170]

201. thioredoxin reductase 2 / NADPH-dependent thioredoxin reductase 2 (NTR2)
   H+_c Day + NADPH Day + Oxidized thioredoxin Day => NADP+ Day + Thioredoxin Day  (cytosol Day)
   Genes: NTRB [AT4G35460]

202. cinnamyl-alcohol dehydrogenase (CAD)
   Coniferyl alcohol_c Day + NADP+ Day <=> Coniferyl aldehyde Day + H+_c Day + NADPH Day  (cytosol Day)

203. dihydroxyacetone 3-phosphate reductase (dhaprd)
   NAD+ Day + sn-Glycerol 3-phosphate Day <=> Glycerone phosphate_c Day + H+_c Day + NADH Day  (cytosol Day)

204. glycerol-3-phosphate dehydrogenase, putative
   FAD Day + sn-Glycerol 3-phosphate Day <=> FADH2 Day + Glycerone phosphate_c Day  (cytosol Day)
   Genes: SDP6 [AT3G10370]

205. acyl-CoA dehydrogenase-related
   FAD Day + Propanoyl-CoA Day <=> FADH2 Day + Propenoyl-CoA Day  (cytosol Day)
   Genes: IBR3 [AT3G06810]

206. succinate dehydrogenase
   FAD Day + Succinate_c Day <=> FADH2 Day + Fumarate Day  (cytosol Day)

207. argininosuccinate lyase (AtArgH)
   N-(L-Arginino)succinate Day <=> Fumarate Day + L-Arginine Day  (cytosol Day)
   Genes: AT5G10920

208. arginase, putative
   H2O_c Day + L-Arginine Day <=> L-Ornithine_c Day + Urea Day  (cytosol Day)
   Genes: ARGAH1 [AT4G08900]

209. ornithine carbamoyltransferase, chloroplast / ornithine transcarbamylase / OTCase (OTC)
   Carbamoyl phosphate Day + L-Ornithine_c Day => L-Citrulline_c Day + Orthophosphate_c Day  (cytosol Day)
   Genes: OTC [AT1G75330] Closed in the default model.

210. acid phosphatase survival protein SurE, putative
   H2O_c Day + dGMP Day <=> Deoxyguanosine Day + Orthophosphate_c Day  (cytosol Day)
   Genes: AT1G72880 or AT4G14930

211. deoxyguanosine kinase
   ATP_c Day + Deoxyguanosine Day => ADP_c Day + dGMP Day  (cytosol Day)

212. purine-nucleoside phosphorylase
   Deoxyguanosine Day + Orthophosphate_c Day <=> 2-Deoxy-D-ribose 1-phosphate Day + Guanine Day  (cytosol Day)

213. purine-nucleoside phosphorylase
   Deoxyadenosine Day + Orthophosphate_c Day <=> 2-Deoxy-D-ribose 1-phosphate Day + Adenine Day  (cytosol Day)

214. 2-Deoxy-D-ribose 1-phosphate 1,5-phosphomutase
   2-Deoxy-D-ribose 1-phosphate Day <=> 2-Deoxy-D-ribose 5-phosphate Day  (cytosol Day)

215. R02484_c_Day
   Deoxyuridine Day + Orthophosphate_c Day <=> 2-Deoxy-D-ribose 1-phosphate Day + Uracil Day  (cytosol Day)

216. R00978_c_Day
   5,6-Dihydrouracil Day + NADP+ Day <=> H+_c Day + NADPH Day + Uracil Day  (cytosol Day)

217. L-iditol 2-dehydrogenase (sorbitol dehydrogenase), putative
   D-Sorbitol Day + NAD+ Day <=> D-Fructose Day + H+_c Day + NADH Day  (cytosol Day)

218. sucrose synthase, putative / sucrose-UDP glucosyltransferase, putative
   D-Fructose Day + UDP-glucose Day <=> Sucrose_c Day + UDP Day  (cytosol Day)
   Genes: SUS4 [AT3G43190] or SUS1 [AT5G20830] or SUS2 [AT5G49190]

219. SUC1
   Sucrose_c Day =>  (cytosol Day)
   Genes: SUC1 [AT1G71880] Closed in the default model.

220. alpha-xylosidase, putative
   H2O_c Day + Sucrose_c Day => D-Fructose Day + D-Glucose Day  (cytosol Day)
   Genes: AT3G45940 or AT5G11720 or RSW3 [AT5G63840]

221. pfkB-type carbohydrate kinase family protein
   ATP_c Day + D-Fructose Day => ADP_c Day + beta-D-Fructose 6-phosphate Day  (cytosol Day)
   Genes: AT1G06030 or HXK3 [AT1G47840] or AT1G66430 or HXK2 [AT2G19860] or AT2G31390 or AT3G59480 or AT4G10260 or HXK1 [AT4G29130] or HKL3 [AT4G37840] or AT5G51830

222. sucrose-phosphate synthase, putative
   UDP-glucose Day + beta-D-Fructose 6-phosphate Day => Sucrose 6-phosphate Day + UDP Day  (cytosol Day)
   Genes: SPS1F [AT5G20280]

223. beta-fructosidase (BFRUCT4) / beta-fructofuranosidase / invertase, vacuolar
   H2O_c Day + Sucrose 6-phosphate Day => alpha-D-Glucose 6-phosphate_c Day + beta-D-Fructose_c Day  (cytosol Day)
   Genes: ATBETAFRUCT4 [AT1G12240] or AT1G62660 or cwINV4 [AT2G36190] or ATBFRUCT1 [AT3G13790]

224. phosphoglucomutase, cytoplasmic, putative / glucose phosphomutase, putative
   D-Glucose 1-phosphate Day <=> alpha-D-Glucose 6-phosphate_c Day  (cytosol Day)

225. glycosyl transferase family 20 protein / trehalose-phosphatase family protein
   UDP-glucose Day + alpha-D-Glucose 6-phosphate_c Day => UDP Day + alpha,alpha'-Trehalose 6-phosphate Day  (cytosol Day)
   Genes: TPS7 [AT1G06410] or TPS2 [AT1G16980] or TPS3 [AT1G17000] or TPS1 [AT1G78580] or TPS4 [AT4G27550]

226. glycosyl transferase family 2 protein
   Dolichyl phosphate Day + UDP-glucose Day <=> Dolichyl beta-D-glucosyl phosphate Day + UDP Day  (cytosol Day)
   Genes: AT2G39630

227. ribonucleoside-diphosphate reductase small chain, putative / ribonucleotide reductase, putative
   Thioredoxin Day + UDP Day => H2O_c Day + Oxidized thioredoxin Day + dUDP Day  (cytosol Day)
   Genes: RNR1 [AT2G21790] or RNR2A [AT3G23580] or TSO2 [AT3G27060]

228. gamma-glutamyltranspeptidase family protein
   Glutathione Day + H2O_c Day => Cys-Gly Day + L-Glutamate_c Day  (cytosol Day)
   Genes: GGT1 [AT4G39640]

229. peptidase M1 family protein
   Cys-Gly Day + H2O_c Day => Glycine_c Day + L-Cysteine Day  (cytosol Day)
   Genes: LAP1 [AT2G24200] or AT4G30910 or LAP2 [AT4G30920]

230. alanine--glyoxylate aminotransferase, putative / beta-alanine-pyruvate aminotransferase, putative / AGT, putative
   Glyoxylate Day + L-Alanine_c Day <=> Glycine_c Day + Pyruvate_c Day  (cytosol Day)
   Genes: AGT2 [AT4G39660]

231. glutathione synthetase (GSH2)
   ATP_c Day + Glycine_c Day + gamma-L-Glutamyl-L-cysteine Day => ADP_c Day + Glutathione Day + Orthophosphate_c Day  (cytosol Day)
   Genes: GSH2 [AT5G27380]

232. gamma-glutamyltranspeptidase family protein
   Glutathione Day + L-Amino acid Day => Cys-Gly Day + (5-L-Glutamyl)-L-amino acid Day  (cytosol Day)
   Genes: GGT1 [AT4G39640]

233. lactoylglutathione lyase, putative / glyoxalase I, putative
   (R)-S-Lactoylglutathione Day <=> Glutathione Day + Methylglyoxal Day  (cytosol Day)

234. glutathione S-transferase, putative
   Glutathione Day + RX Day => HX Day + R-S-Glutathione Day  (cytosol Day)
   Genes: GSTF7 [AT1G02920] or GSTF5 [AT1G02940] or GSTF4 [AT1G02950] or AT1G65820 or GSTF3 [AT2G02930] or GSTU6 [AT2G29440] or GSTU4 [AT2G29460] or GSTU2 [AT2G29480] or GSTU1 [AT2G29490] or GSTF9 [AT2G30860] or GSTF8 [AT2G47730] or GSTF11 [AT3G03190] or GSTU27 [AT3G43800]

235. gamma-glutamyltranspeptidase family protein
   H2O_c Day + R-S-Glutathione Day => L-Glutamate_c Day + R-S-Alanylglycine Day  (cytosol Day)
   Genes: GGT1 [AT4G39640]

236. aspartate aminotransferase, cytoplasmic isozyme 2 / transaminase A (ASP4)
   2-Oxoglutarate_c Day + L-Phenylalanine Day <=> L-Glutamate_c Day + Phenylpyruvate Day  (cytosol Day)
   Genes: ASP4 [AT1G62800] or HISN6B [AT1G71920] or ASP1 [AT2G30970] or ASP5 [AT4G31990] or ASP3 [AT5G11520] or ASP2 [AT5G19550] or TAT7 [AT5G53970]

237. aspartate aminotransferase, cytoplasmic isozyme 2 / transaminase A (ASP4)
   2-Oxoglutarate_c Day + L-Tyrosine Day <=> 3-(4-Hydroxyphenyl)pyruvate Day + L-Glutamate_c Day  (cytosol Day)

238. 4-hydroxyphenylpyruvate dioxygenase (HPD)
   3-(4-Hydroxyphenyl)pyruvate Day + Oxygen_c Day => CO2_c Day + Homogentisate Day  (cytosol Day)
   Genes: PDS1 [AT1G06570]

239. 2,3-biphosphoglycerate-independent phosphoglycerate mutase family protein / phosphoglyceromutase family protein
   Homogentisate Day + NADPH Day + Oxygen_c Day => CO2_c Day + Gentisate aldehyde Day + H2O_c Day + H+_c Day + NADP+ Day  (cytosol Day)
   Genes: AT4G09520

240. acid phosphatase survival protein SurE, putative
   CMP Day + H2O_c Day => Cytidine Day + Orthophosphate_c Day  (cytosol Day)
   Genes: AT1G72880 or AT4G14930

241. cytidine deaminase (CDD) / cytidine aminohydrolase
   Cytidine Day + H2O_c Day => NH3_c Day + Uridine Day  (cytosol Day)
   Genes: CDA1 [AT2G19570]

242. ammonium transporter, ATAMT1;2
   NH3_c Day <=>  (cytosol Day)
   Genes: AMT1;2 [AT1G64780]

243. CTP synthase, putative / UTP--ammonia ligase, putative
   ATP_c Day + NH3_c Day + UTP_c Day => ADP_c Day + CTP_c Day + Orthophosphate_c Day  (cytosol Day)
   Genes: AT1G30820 or AT2G34890 or emb2742 [AT3G12670]

244. phosphatidate cytidylyltransferase / CDP-diglyceride synthetase (CDS1)
   CTP_c Day + Phosphatidate Day => CDP-diacylglycerol Day + Pyrophosphate_c Day  (cytosol Day)
   Genes: CDS1 [AT1G62430] or AT4G26770

245. phosphatidylglycerolphosphate synthase (PGS1)
   CDP-diacylglycerol Day + sn-Glycerol 3-phosphate Day => CMP Day + Phosphatidylglycerophosphate Day  (cytosol Day)
   Genes: PGP1 [AT2G39290] or PGPS2 [AT3G55030]

246. aminoalcoholphosphotransferase (AAPT1)
   CMP Day + O-1-Alk-1-enyl-2-acyl-sn-glycero-3-phosphoethanolamine Day <=> 1-Alkenyl-2-acylglycerol Day + CDP-ethanolamine Day  (cytosol Day)
   Genes: AAPT1 [AT1G13560]

247. aminoalcoholphosphotransferase (AAPT1)
   1,2-Diacyl-sn-glycerol Day + CDP-ethanolamine Day => CMP Day + Phosphatidylethanolamine Day  (cytosol Day)
   Genes: AAPT1 [AT1G13560]

248. phospholipase D alpha 2 / PLD alpha 2 (PLDALPHA2) (PLD2) / choline phosphatase 2
   H2O_c Day + Phosphatidylethanolamine Day => Ethanolamine Day + Phosphatidate Day  (cytosol Day)
   Genes: PLDEPSILON [AT1G55180] or PLDBETA1 [AT2G42010] or PLDP2 [AT3G05630] or PLDALPHA1 [AT3G15730] or PLDGAMMA3 [AT4G11840] or PLDGAMMA1 [AT4G11850] or PLDALPHA3 [AT5G25370]

249. ATP:ethanolamine O-phosphotransferase
   ATP_c Day + Ethanolamine Day => ADP_c Day + Ethanolamine phosphate Day  (cytosol Day)

250. phosphoethanolamine N-methyltransferase 2, putative (NMT2)
   Ethanolamine phosphate Day + S-Adenosyl-L-methionine Day => N-Methylethanolamine phosphate Day + S-Adenosyl-L-homocysteine Day  (cytosol Day)

251. phosphoethanolamine N-methyltransferase 2, putative (NMT2)
   N-Methylethanolamine phosphate Day + S-Adenosyl-L-methionine Day => Phosphodimethylethanolamine Day + S-Adenosyl-L-homocysteine Day  (cytosol Day)

252. phosphoethanolamine N-methyltransferase 2, putative (NMT2)
   Phosphodimethylethanolamine Day + S-Adenosyl-L-methionine Day => Choline phosphate Day + S-Adenosyl-L-homocysteine Day  (cytosol Day)

253. CTP:choline-phosphate cytidylyltransferase
   CTP_c Day + Choline phosphate Day => CDP-choline Day + Pyrophosphate_c Day  (cytosol Day)
   Genes: CCT1 [AT2G32260]

254. diacylglycerol cholinephosphotransferase
   1,2-Diacyl-sn-glycerol Day + CDP-choline Day => CMP Day + Phosphatidylcholine Day  (cytosol Day)

255. phospholipase D alpha 2 / PLD alpha 2 (PLDALPHA2) (PLD2) / choline phosphatase 2
   H2O_c Day + Phosphatidylcholine Day => Choline Day + Phosphatidate Day  (cytosol Day)
   Genes: PLDEPSILON [AT1G55180] or PLDBETA1 [AT2G42010] or PLDP2 [AT3G05630] or PLDALPHA1 [AT3G15730] or PLDGAMMA3 [AT4G11840] or PLDGAMMA1 [AT4G11850] or PLDALPHA3 [AT5G25370]

256. choline monooxygenase, putative (CMO-like)
   Choline Day + 2 H+_c Day + Oxygen_c Day + 2 Reduced ferredoxin Day => Betaine aldehyde Day + 2 H2O_c Day + 2 Oxidized ferredoxin Day  (cytosol Day)
   Genes: AT4G29890

257. betaine-aldehyde dehydrogenase, putative
   Betaine aldehyde Day + H2O_c Day + NAD+ Day => Betaine Day + H+_c Day + NADH Day  (cytosol Day)
   Genes: ALDH10A8 [AT1G74920] or ALDH10A9 [AT3G48170]

258. bifunctional dihydrofolate reductase-thymidylate synthase 1 / DHFR-TS (THY-1)
   Dihydrofolate Day + H+_c Day + NADH Day => NAD+ Day + Tetrahydrofolate Day  (cytosol Day)
   Genes: THY-1 [AT2G16370]

259. methylmalonate-semialdehyde dehydrogenase, putative
   3-Oxopropanoate Day + CoA_c Day + NAD+ Day => Acetyl-CoA Day + CO2_c Day + H+_c Day + NADH Day  (cytosol Day)

260. 3-oxoacyl-[acyl-carrier-protein] synthase III, chloroplast / beta-ketoacyl-ACP synthase III / 3-ketoacyl-acyl carrier protein synthase III (KAS III)
   Acetyl-CoA Day <=> Acetyl-[acyl-carrier protein] Day + CoA_c Day  (cytosol Day)
   Genes: KAS III [AT1G62640] or AT2G04540

261. 3-oxoacyl-[acyl-carrier-protein] synthase III, chloroplast / beta-ketoacyl-ACP synthase III / 3-ketoacyl-acyl carrier protein synthase III (KAS III)
   Acetyl-[acyl-carrier protein] Day + Malonyl-[acyl-carrier protein] Day => Acetoacetyl-[acp] Day + CO2_c Day  (cytosol Day)
   Genes: KAS III [AT1G62640] or AT2G04540

262. 3-oxoacyl-[acyl-carrier protein] reductase, chloroplast / 3-ketoacyl-acyl carrier protein reductase
   NADP+ Day + (3R)-3-Hydroxybutanoyl-[acyl-carrier protein] Day <=> Acetoacetyl-[acp] Day + NADPH Day  (cytosol Day)

263. 3-hydroxy-3-methylglutaryl-CoA reductase 1 / HMG-CoA reductase 1 (HMG1)
   2 H+_c Day + 2 NADPH Day + (S)-3-Hydroxy-3-methylglutaryl-CoA Day => CoA_c Day + 2 NADP+ Day + (R)-Mevalonate Day  (cytosol Day)
   Genes: HMG1 [AT1G76490] or HMG2 [AT2G17370]

264. acetyl-CoA C-acyltransferase, putative / 3-ketoacyl-CoA thiolase, putative
   3-Oxoadipyl-CoA Day + CoA_c Day => Acetyl-CoA Day + Succinyl-CoA Day  (cytosol Day)

265. GCN5-related N-acetyltransferase (GNAT) family
   Acetyl-CoA Day + D-Glucosamine 6-phosphate Day <=> CoA_c Day + N-Acetyl-D-glucosamine 6-phosphate Day  (cytosol Day)
   Genes: GNA1 [AT5G15770]

266. acetyl-CoA C-acyltransferase, putative / 3-ketoacyl-CoA thiolase, putative
   2-Methylacetoacetyl-CoA Day + CoA_c Day => Acetyl-CoA Day + Propanoyl-CoA Day  (cytosol Day)
   Genes: PKT4 [AT1G04710] or PKT3 [AT2G33150] or KAT5 [AT5G48880]

267. acyl-CoA dehydrogenase-related
   Electron-transferring flavoprotein Day + Propanoyl-CoA Day <=> Propenoyl-CoA Day + Reduced electron-transferring flavoprotein Day  (cytosol Day)
   Genes: IBR3 [AT3G06810]

268. enoyl-CoA hydratase/isomerase family protein
   3-Hydroxypropionyl-CoA Day <=> H2O_c Day + Propenoyl-CoA Day  (cytosol Day)
   Genes: MFP2 [AT3G06860] or ECHIA [AT4G16210] or AT4G16800 or AIM1 [AT4G29010]

269. sulfite oxidase
   H2O_c Day + Oxygen_c Day + Sulfite Day => H2O2 Day + Sulfate_c Day  (cytosol Day)

270. dihydroorotate dehydrogenase precursor (dihydroorotate oxidase) (sp|P32746)
   Oxygen_c Day + (S)-Dihydroorotate Day <=> H2O2 Day + Orotate Day  (cytosol Day)

271. sulfate adenylyltransferase 3 / ATP-sulfurylase 3 (APS3)
   ATP_c Day + Sulfate_c Day => Adenylyl sulfate Day + Pyrophosphate_c Day  (cytosol Day)
   Genes: APS3 [AT4G14680] or APS4 [AT5G43780]

272. UDP-N-acetylglucosamine pyrophosphorylase-related
   N-Acetyl-D-glucosamine 1-phosphate Day + UTP_c Day <=> Pyrophosphate_c Day + UDP-N-acetyl-D-glucosamine Day  (cytosol Day)
   Genes: GlcNAc1pUT1 [AT1G31070]

273. galactose-1-phosphate uridyl transferase-related protein
   UTP_c Day + alpha-D-Galactose 1-phosphate Day <=> Pyrophosphate_c Day + UDP-D-galactose Day  (cytosol Day)
   Genes: AT5G18200

274. glucose-1-phosphate adenylyltransferase, putative / ADP-glucose pyrophosphorylase, putative (APS2)
   ATP_c Day + D-Glucose 1-phosphate Day <=> ADP-glucose Day + Pyrophosphate_c Day  (cytosol Day)
   Genes: APS2 [AT1G05610] or APL2 [AT1G27680] or APL3 [AT4G39210] or APL1 [AT5G19220] or ADG1 [AT5G48300]

275. ADP-sugar diphosphatase
   ADP-glucose Day + H2O_c Day => AMP_c Day + D-Glucose 1-phosphate Day  (cytosol Day)
   Genes: NF

276. UDP-glucose pyrophosphorylase
   D-Glucose 1-phosphate Day + UTP_c Day => Pyrophosphate_c Day + UDP-glucose Day  (cytosol Day)
   Genes: UGP2 [AT5G17310]

277. acetyl-CoA synthetase (acetate-CoA ligase), putative
   ATP_c Day + Propanoate Day <=> Propinol adenylate Day + Pyrophosphate_c Day  (cytosol Day)

278. sulfate adenylyltransferase 3 / ATP-sulfurylase 3 (APS3)
   ATP_c Day + Selenate Day <=> Adenylylselenate Day + Pyrophosphate_c Day  (cytosol Day)
   Genes: APS3 [AT4G14680] or APS4 [AT5G43780]

279. Adenylyl sulfate kinase 1 (AKN1)
   ATP_c Day + Adenylylselenate Day => 3'-Phosphoadenylylselenate Day + ADP_c Day  (cytosol Day)
   Genes: APK4 [AT5G67520]

280. dehydrodolichyl diphosphate synthase / DEDOL-PP synthase (DPS)
   Isopentenyl diphosphate Day + trans,trans-Farnesyl diphosphate Day <=> Pyrophosphate_c Day + trans,trans,cis-Geranylgeranyl diphosphate Day  (cytosol Day)
   Genes: SPS2 [AT1G17050] or ABC4 [AT1G60600] or SPS1 [AT1G78510] or CPT [AT2G23410] or COS1 [AT2G44050] or COX10 [AT2G44520] or cPT4 [AT5G58770]

281. geranylgeranyl transferase type II beta subunit, putative / RAB geranylgeranyltransferase beta subunit, putative
   Isopentenyl diphosphate Day + trans,trans,cis-Geranylgeranyl diphosphate Day <=> Dehydrodolichol diphosphate Day + Pyrophosphate_c Day  (cytosol Day)
   Genes: SPS2 [AT1G17050] or ABC4 [AT1G60600] or SPS1 [AT1G78510] or COS1 [AT2G44050] or COX10 [AT2G44520]

282. Pyrophosphate phosphohydrolase
   H2O_c Day + Pyrophosphate_c Day => 2 Orthophosphate_c Day  (cytosol Day)
   Genes: PPa1 [AT1G01050] or AVP1 [AT1G15690] or PPa2 [AT2G18230] or PPa3 [AT2G46860] or PPa4 [AT3G53620] or PPa5 [AT4G01480]

283. acid phosphatase survival protein SurE, putative
   H2O_c Day + dAMP Day <=> Deoxyadenosine Day + Orthophosphate_c Day  (cytosol Day)
   Genes: AT1G72880 or AT4G14930

284. adenosine/AMP deaminase family protein
   Deoxyadenosine Day + H2O_c Day <=> Deoxyinosine Day + NH3_c Day  (cytosol Day)
   Genes: AT4G04880

285. purine-nucleoside phosphorylase
   Deoxyinosine Day + Orthophosphate_c Day => 2-Deoxy-D-ribose 1-phosphate Day + Hypoxanthine Day  (cytosol Day)

286. phenylalanine ammonia-lyase 1 (PAL1)
   L-Phenylalanine Day <=> NH3_c Day + trans-Cinnamate Day  (cytosol Day)
   Genes: PAL1 [AT2G37040] or PAL4 [AT3G10340] or PAL2 [AT3G53260] or PAL3 [AT5G04230]

287. anthranilate synthase beta subunit, putative
   Chorismate Day + NH3_c Day => Anthranilate Day + H2O_c Day + Pyruvate_c Day  (cytosol Day)
   Genes: AT1G24807 or AT1G24909 or ASB1 [AT1G25220] or ASA2 [AT2G29690] or AT3G55870 or ASA1 [AT5G05730] or AT5G57890

288. nitrilase 2 (NIT2)
   2 H2O_c Day + Nitrile Day => Carboxylate Day + NH3_c Day  (cytosol Day)

289. cystathionine gamma-synthase, chloroplast / O-succinylhomoserine (Thiol)-lyase (CGS)
   H2O_c Day + O-Succinyl-L-homoserine Day <=> 2-Oxobutanoate Day + NH3_c Day + Succinate_c Day  (cytosol Day)
   Genes: MTO1 [AT3G01120]

290. acetolactate synthase, chloroplast / acetohydroxy-acid synthase (ALS)
   2-Oxobutanoate Day + 2-(alpha-Hydroxyethyl)thiamine diphosphate Day => Thiamin diphosphate_c Day + (S)-2-Aceto-2-hydroxybutanoate Day  (cytosol Day)
   Genes: CSR1 [AT3G48560]

291. pyruvate dehydrogenase E1 component alpha subunit, chloroplast
   Pyruvate_c Day + Thiamin diphosphate_c Day => 2-(alpha-Hydroxyethyl)thiamine diphosphate Day + CO2_c Day  (cytosol Day)
   Genes: PDH-E1 ALPHA [AT1G01090] or IAR4 [AT1G24180] or PDH-E1 BETA [AT1G30120] or E1 ALPHA [AT1G59900] or AT2G34590 or CSR1 [AT3G48560] or AT4G33070 or AT5G01320 or PDC3 [AT5G01330] or MAB1 [AT5G50850] or PDC2 [AT5G54960]

292. pyruvate decarboxylase, putative
   2-(alpha-Hydroxyethyl)thiamine diphosphate Day => Acetaldehyde Day + Thiamin diphosphate_c Day  (cytosol Day)
   Genes: AT4G33070 or AT5G01320 or PDC3 [AT5G01330] or PDC2 [AT5G54960]

293. apyrase (APY1)
   H2O_c Day + Thiamin diphosphate_c Day => Orthophosphate_c Day + Thiamin monophosphate Day  (cytosol Day)
   Genes: APY1 [AT3G04080] or APY2 [AT5G18280]

294. acid phosphatase survival protein SurE, putative
   H2O_c Day + Nicotinate D-ribonucleotide Day <=> Nicotinate D-ribonucleoside Day + Orthophosphate_c Day  (cytosol Day)
   Genes: AT1G72880 or AT4G14930

295. protein kinase (ADK1)
   ATP_c Day + Nicotinate D-ribonucleoside Day => ADP_c Day + Nicotinate D-ribonucleotide Day  (cytosol Day)
   Genes: CKL13 [AT1G04440] or APK2A [AT1G14370] or CDKB2;2 [AT1G20930] or AT1G24650 or HSL1 [AT1G28440] or CIPK23 [AT1G30270] or CDPK2 [AT1G35670] or SK42 [AT1G57870] or TMK1 [AT1G66150] or CPK30 [AT1G74740] or CLV1 [AT1G75820] or CDKB2;1 [AT1G76540] or MPK17 [AT2G01450] or CPK6 [AT2G17290] or SKdZeta [AT2G30980] or CPK20 [AT2G38910] or AT3G49370 or SNRK2.2 [AT3G50500] or CRK [AT3G50530] or CPK13 [AT3G51850] or SRPK4 [AT3G53030] or PBL1 [AT3G55450] or AT3G56760 or CPK32 [AT3G57530] or CR4 [AT3G59420] or SK32 [AT4G00720] or CPK22 [AT4G04710] or CPK21 [AT4G04720] or CPK23 [AT4G04740] or AT4G08800 or CPK4 [AT4G09570] or CKI1 [AT4G14340] or AT4G17660 or BIN2 [AT4G18710] or CDPK6 [AT4G23650] or CKL6 [AT4G28540] or ckl4 [AT4G28860] or ckl3 [AT4G28880] or OST1 [AT4G33950] or CST [AT4G35600] or MPK14 [AT4G36450] or CPK26 [AT4G38230] or SNRK2.7 [AT4G40010] or CPK1 [AT5G04870] or CPK17 [AT5G12180] or CPK34 [AT5G19360] or AT5G22840 or AT5G22850 or CDPK9 [AT5G23580] or AT5G25930 or SK 11 [AT5G26751] or SnRK1.3 [AT5G39440] or ckl8 [AT5G43320] or AT5G47070 or SNRK2.5 [AT5G63650] or SNRK2.3 [AT5G66880]

296. nicotinate phosphoribosyltransferase family protein , NAPRTase family protein
   Nicotinate D-ribonucleotide Day + Pyrophosphate_c Day <=> 5-Phospho-alpha-D-ribose 1-diphosphate Day + Nicotinate Day  (cytosol Day)
   Genes: NAPRT2 [AT2G23420]

297. 1-(5-Phospho-D-ribosyl)-ATP:pyrophosphate phosphoribosyl-transferase
   5-Phospho-alpha-D-ribose 1-diphosphate Day + ATP_c Day => Phosphoribosyl-ATP Day + Pyrophosphate_c Day  (cytosol Day)
   Genes: ATP-PRT2 [AT1G09795]

298. histidine biosynthesis bifunctional protein (HISIE)
   H2O_c Day + Phosphoribosyl-ATP Day => Phosphoribosyl-AMP Day + Pyrophosphate_c Day  (cytosol Day)
   Genes: AT-IE [AT1G31860]

299. histidine biosynthesis bifunctional protein (HISIE)
   H2O_c Day + Phosphoribosyl-AMP Day => 5-(5-Phospho-D-ribosylaminoformimino)-1-(5-phosphoribosyl)-imidazole-4-carboxamide Day  (cytosol Day)
   Genes: AT-IE [AT1G31860]

300. N'-5'-phosphoribosyl-formimino-5-aminoimidazole-4- carboxamide ribonucleotide isomerase
   5-(5-Phospho-D-ribosylaminoformimino)-1-(5-phosphoribosyl)-imidazole-4-carboxamide Day => N-(5'-Phospho-D-1'-ribulosylformimino)-5-amino-1-(5''-phospho-D-ribosyl)-4-imidazolecarboxamide Day  (cytosol Day)
   Genes: APG10 [AT2G36230]

301. imidazole glycerol phosphate synthase hisHF, chloroplast / IGP synthase / ImGPP synthase / IGPS
   L-Glutamine_c Day + N-(5'-Phospho-D-1'-ribulosylformimino)-5-amino-1-(5''-phospho-D-ribosyl)-4-imidazolecarboxamide Day => 1-(5'-Phosphoribosyl)-5-amino-4-imidazolecarboxamide Day + D-erythro-1-(Imidazol-4-yl)glycerol 3-phosphate Day + L-Glutamate_c Day  (cytosol Day)

302. 10-Formyltetrahydrofolate:5'-phosphoribosyl-5-amino-4-imidazolecarboxamide formyltransferase
   10-Formyltetrahydrofolate Day + 1-(5'-Phosphoribosyl)-5-amino-4-imidazolecarboxamide Day => 1-(5'-Phosphoribosyl)-5-formamido-4-imidazolecarboxamide Day + Tetrahydrofolate Day  (cytosol Day)
   Genes: AT2G35040

303. IMP 1,2-hydrolase (decyclizing)
   H2O_c Day + IMP Day <=> 1-(5'-Phosphoribosyl)-5-formamido-4-imidazolecarboxamide Day  (cytosol Day)
   Genes: AT2G35040

304. imidazoleglycerol-phosphate dehydratase, putative
   D-erythro-1-(Imidazol-4-yl)glycerol 3-phosphate Day => 3-(Imidazol-4-yl)-2-oxopropyl phosphate Day + H2O_c Day  (cytosol Day)
   Genes: HISN5B [AT4G14910]

305. histidinol-phosphate aminotransferase, putative
   2-Oxoglutarate_c Day + L-Histidinol phosphate Day <=> 3-(Imidazol-4-yl)-2-oxopropyl phosphate Day + L-Glutamate_c Day  (cytosol Day)
   Genes: HISN6B [AT1G71920]

306. glucosamine--fructose-6-phosphate aminotransferase [isomerizing], putative / hexosephosphate aminotransferase, putative / glucosamine-6-phosphate synthase, putative / D-fructose-6-phosphate amidotransferase, putative / GLCN6P synthase, putative
   D-Fructose 6-phosphate Day + L-Glutamine_c Day <=> D-Glucosamine 6-phosphate Day + L-Glutamate_c Day  (cytosol Day)

307. glutamate-cysteine ligase / gamma-glutamylcysteine synthetase (GSH1)
   ATP_c Day + L-Cysteine Day + L-Glutamate_c Day => ADP_c Day + Orthophosphate_c Day + gamma-L-Glutamyl-L-cysteine Day  (cytosol Day)

308. semialdehyde dehydrogenase family protein
   NADP+ Day + N-Acetyl-L-glutamate 5-semialdehyde Day + Orthophosphate_c Day <=> H+_c Day + NADPH Day + N-Acetyl-L-glutamate 5-phosphate Day  (cytosol Day)

309. alcohol dehydrogenase, putative
   Glycerol Day + NAD+ Day <=> D-Glyceraldehyde Day + H+_c Day + NADH Day  (cytosol Day)

310. aldehyde dehydrogenase, mitochondrial (ALDH3)
   D-Glyceraldehyde Day + H2O_c Day + NAD+ Day => D-Glycerate_c Day + H+_c Day + NADH Day  (cytosol Day)
   Genes: ALDH2B7 [AT1G23800] or ALDH7B4 [AT1G54100] or ALDH2B4 [AT3G48000] or ALDH3I1 [AT4G34240] Closed in the default model.

311. inosine-5'-monophosphate dehydrogenase, putative
   H2O_c Day + IMP Day + NAD+ Day <=> H+_c Day + NADH Day + Xanthosine 5'-phosphate Day  (cytosol Day)
   Genes: AT1G16350 or AT1G79470

312. 7-dehydrocholesterol reductase / 7-DHC reductase / sterol delta-7-reductase (ST7R) / dwarf5 protein (DWF5)
   Cholesta-5,7-dien-3beta-ol Day + H+_c Day + NADH Day => Cholesterol Day + NAD+ Day  (cytosol Day)
   Genes: DWF5 [AT1G50430]

313. aldehyde dehydrogenase, mitochondrial (ALDH3)
   H2O_c Day + NAD+ Day + beta-Aminopropion aldehyde Day => NADH Day + beta-Alanine Day  (cytosol Day)
   Genes: ALDH2B7 [AT1G23800] or ALDH7B4 [AT1G54100] or ALDH2B4 [AT3G48000] or ALDH3I1 [AT4G34240]

314. aldehyde dehydrogenase, mitochondrial (ALDH3)
   Fatty acid Day + NADH Day => Aldehyde Day + H2O_c Day + NAD+ Day  (cytosol Day)
   Genes: ALDH2B7 [AT1G23800] or ALDH7B4 [AT1G54100] or ALDH2B4 [AT3G48000] or ALDH3I1 [AT4G34240]

315. purple acid phosphatase, putative
   FMN Day + H2O_c Day => Orthophosphate_c Day + Riboflavin_c Day  (cytosol Day)
   Genes: PAP3 [AT1G14700]

316. 3-phosphoshikimate 1-carboxyvinyltransferase, putative / 5-enolpyruvylshikimate-3-phosphate, putative / EPSP synthase, putative
   Phosphoenolpyruvate_c Day + Shikimate 3-phosphate Day <=> 5-O-(1-Carboxyvinyl)-3-phosphoshikimate Day + Orthophosphate_c Day  (cytosol Day)
   Genes: AT1G48860 or AT2G45300

317. chorismate synthase, putative / 5-enolpyruvylshikimate-3-phosphate phospholyase, putative
   5-O-(1-Carboxyvinyl)-3-phosphoshikimate Day => Chorismate Day + Orthophosphate_c Day  (cytosol Day)
   Genes: EMB1144 [AT1G48850]

318. anthranilate synthase beta subunit, putative
   Chorismate Day + L-Glutamine_c Day => Anthranilate Day + L-Glutamate_c Day + Pyruvate_c Day  (cytosol Day)
   Genes: AT1G24807 or AT1G24909 or ASB1 [AT1G25220] or ASA2 [AT2G29690] or AT3G55870 or ASA1 [AT5G05730] or AT5G57890

319. branched-chain amino acid aminotransferase 1 / branched-chain amino acid transaminase 1 (BCAT1)
   2-Oxoglutarate_c Day + L-Leucine Day <=> 4-Methyl-2-oxopentanoate Day + L-Glutamate_c Day  (cytosol Day)

320. 2-oxoisovalerate dehydrogenase, putative / 3-methyl-2-oxobutanoate dehydrogenase, putative / branched-chain alpha-keto acid dehydrogenase E1 alpha subunit, putative
   4-Methyl-2-oxopentanoate Day + Lipoamide Day => CO2_c Day + S-(3-Methylbutanoyl)-dihydrolipoamide Day  (cytosol Day)
   Genes: AT1G21400 or BCDH BETA1 [AT1G55510] or DIN4 [AT3G13450] or AT5G09300 or AT5G34780

321. branched chain alpha-keto acid dehydrogenase E2 subunit (din3)
   CoA_c Day + S-(3-Methylbutanoyl)-dihydrolipoamide Day => 3-Methylbutanoyl-CoA Day + Dihydrolipoamide Day  (cytosol Day)
   Genes: BCE2 [AT3G06850]

322. acyl-CoA dehydrogenase-related
   3-Methylbutanoyl-CoA Day + FAD Day => 3-Methylcrotonyl-CoA Day + FADH2 Day  (cytosol Day)
   Genes: IBR3 [AT3G06810] or IVD [AT3G45300]

323. enoyl-CoA hydratase/isomerase family protein
   3-Hydroxyisovaleryl-CoA Day <=> 3-Methylcrotonyl-CoA Day + H2O_c Day  (cytosol Day)
   Genes: MFP2 [AT3G06860] or ECHIA [AT4G16210] or AT4G16800 or AIM1 [AT4G29010]

324. methylcrotonyl-CoA carboxylase alpha chain, mitochondrial / 3-methylcrotonyl-CoA carboxylase 1 (MCCA)
   3-Methylcrotonyl-CoA Day + ATP_c Day + HCO3- Day => 3-Methylglutaconyl-CoA Day + ADP_c Day + Orthophosphate_c Day  (cytosol Day)
   Genes: MCCB [AT4G34030]

325. Phosphatidylglycerophosphate phosphohydrolase
   H2O_c Day + Phosphatidylglycerophosphate Day <=> Orthophosphate_c Day + Phosphatidylglycerol Day  (cytosol Day)

326. phosphatidate phosphatase
   H2O_c Day + Phosphatidate Day <=> 1,2-Diacyl-sn-glycerol Day + Orthophosphate_c Day  (cytosol Day)

327. diacylglycerol kinase (ATDGK1)
   1,2-Diacyl-sn-glycerol Day + ATP_c Day => ADP_c Day + Phosphatidate Day  (cytosol Day)
   Genes: DGK1 [AT5G07920] or DGK2 [AT5G63770]

328. 1,2-diacylglycerol 3-beta-galactosyltransferase, putative / monogalactosyldiacylglycerol synthase, putative / MGDG synthase, putative
   1,2-Diacyl-sn-glycerol Day + UDP-D-galactose Day => 1,2-Diacyl-3-beta-D-galactosyl-sn-glycerol Day + UDP Day  (cytosol Day)
   Genes: MGDC [AT2G11810] or MGD1 [AT4G31780] or MGD2 [AT5G20410]